4-ethylphenol degradation (anaerobic) in Isoalcanivorax pacificus
Subsystem of Alcanivorax-pacificus (paromita98/RECONSTRUCTION-OF-GENOME-SCALE-METABOLIC-MODEL), a genome-scale metabolic model of Isoalcanivorax pacificus. It holds 19 reactions.

1. Succinyl-CoA:acetyl-CoA C-acyltransferase, EC 2.3.1.16
   CoA + 3-Oxoadipyl-CoA -> Acetyl-CoA + Succinyl-CoA  (cytosol)

2. acetyl-CoA:propanoyl-CoA 2-C-acetyltransferase, EC 2.3.1.16
   Acetyl-CoA + Propionyl-CoA <-> CoA + 2-Methylacetoacetyl-CoA  (cytosol)

3. butanoyl-CoA:acetyl-CoA C-butanoyltransferase, EC 2.3.1.16
   Acetyl-CoA + Butyryl-CoA <-> CoA + 3-Oxohexanoyl-CoA  (cytosol)

4. Octanoyl-CoA:acetyl-CoA C-acyltransferase, EC 2.3.1.16
   Acetyl-CoA + Octanoyl-CoA <-> CoA + 3-Oxodecanoyl-CoA  (cytosol)

5. myristoyl-CoA:acetylCoA C-myristoyltransferase, EC 2.3.1.16
   Acetyl-CoA + Myristoyl-CoA <-> CoA + 3-Oxopalmitoyl-CoA  (cytosol)

6. Decanoyl-CoA:acetyl-CoA C-acyltransferase, EC 2.3.1.16
   Acetyl-CoA + Decanoyl-CoA <-> CoA + 3-Oxododecanoyl-CoA  (cytosol)

7. Hexanoyl-CoA:acetyl-CoA C-acyltransferase, EC 2.3.1.16
   Acetyl-CoA + Hexanoyl-CoA <-> CoA + 3-Oxooctanoyl-CoA  (cytosol)

8. rxn03796, EC 2.3.1.16
   CoA + Benzoyl acetyl-CoA <-> H+ + Acetyl-CoA + Benzoyl-CoA  (cytosol)

9. Acyl-CoA:acetyl-CoA C-acyltransferase, EC 2.3.1.16
   Acetyl-CoA + Acyl-CoA <-> CoA + 3-Oxoacyl-CoA  (cytosol)

10. Lauroyl-CoA:acetyl-CoA C-acyltransferase, EC 2.3.1.16
   Acetyl-CoA + Lauroyl-CoA <-> CoA + 3-Oxotetradecanoyl-CoA  (cytosol)

11. rxn07681, EC 2.3.1.16
   Acetyl-CoA + OPC6-CoA <-> CoA + 3-Oxo-OPC8-CoA  (cytosol)

12. rxn07685, EC 2.3.1.16
   Acetyl-CoA + OPC4-CoA <-> CoA + 3-Oxo-OPC6-CoA  (cytosol)

13. rxn07689, EC 2.3.1.16
   Acetyl-CoA + (+)-7-Isojasmonic acid CoA <-> CoA + 3-Oxo-OPC4-CoA  (cytosol)

14. rxn07727, EC 2.3.1.16
   Acetyl-CoA + (4Z,7Z,10Z,13Z,16Z,19Z)-Docosahexaenoyl-CoA <-> CoA + (6Z,9Z,12Z,15Z,18Z,21Z)-3-Oxotetracosahexa-6,9,12,15,18,21-enoyl-CoA  (cytosol)

15. rxn07743, EC 2.3.1.16
   Acetyl-CoA + (4Z,7Z,10Z,13Z,16Z)-Docosapentaenoyl-CoA <-> CoA + (6Z,9Z,12Z,15Z,18Z)-3-Oxotetracosapenta-6,9,12,15,18-enoyl-CoA  (cytosol)

16. 7-methyl-3-oxo-6-octenoyl-CoA:acetyl-CoA C-acyltransferase, EC 2.3.1.16
   CoA + 7-Methyl-3-oxo-6-octenoyl-CoA <-> Acetyl-CoA + 5-Methylhex-4-enoyl-CoA  (cytosol)

17. 3-methylcrotonyl-CoA:acetyl-CoA C-acyltransferase, EC 2.3.1.16
   CoA + 5-Methyl-3-oxo-4-hexenoyl-CoA <-> H+ + Acetyl-CoA + Dimethylacryloyl-CoA  (cytosol)

18. acetyl-CoA C-acyltransferase, putative / 3-ketoacyl-CoA thiolase, putative, EC 2.3.1.16
   CoA + 3alpha,7alpha-Dihydroxy-5beta-24-oxocholestanoyl-CoA -> Propionyl-CoA + Chenodeoxyglycocholoyl-CoA  (cytosol)

19. 3-ketoacyl-CoA thiolase, EC 2.3.1.16
   CoA + 3-Oxostearoyl-CoA -> H+ + Acetyl-CoA + Palmitoyl-CoA  (cytosol)